One subsystem of metabolic-reactions (AgileBioFoundry/synelcyc), a genome-scale metabolic model of an organism or community that the file does not name: 4 reactions.
The model file names no subsystems; reactions are grouped by the subsystem or pathway that their identifiers have in BiGG, VMH, KEGG or MetaCyc, so a group may be only a fragment of its pathway.

- aldehydo-D-galacturonate + NADPH + H+ -> aldehydo-L-galactonate + NADP+ in the CCO-CYTOSOL. rxn07491 (EC 1.1.1.365), no gene assigned.
- aldehydo-L-galactonate + H+ -> L-galactono-1,4-lactone + H2O in the CCO-CYTOSOL. rxn07495, no gene assigned.
- L-galactono-1,4-lactone + an oxidized unknown electron carrier -> L-ascorbate + a reduced unknown electron carrier + H+ in the CCO-CYTOSOL. L-galactono-1,4-lactone dehydrogenase, no gene assigned.
- alpha-D-galacturonate 1-phosphate + H2O -> D-galactopyranuronate + phosphate in the CCO-CYTOSOL. alpha-D-galacturonate 1-phosphate phosphatase, no gene assigned.

Subsystem: L-ascorbate biosynthesis V